# Valine, leucine and isoleucine degradation - Chlamydia trachomatis RC-F(s)/342
KEGG pathway ctfs00280
Organism: Chlamydia trachomatis RC-F(s)/342 (Prokaryotes > Bacteria > Chlamydiota > Chlamydia)
The steps and any description are KEGG's general ones. This genome's genes are matched to them by orthology.
Class: Metabolism > Amino acid metabolism

[Reactions]
4-Methyl-2-oxopentanoate + Thiamin diphosphate => 3-Methyl-1-hydroxybutyl-ThPP. 4-Methyl-2-oxopentanoate + Thiamin diphosphate <=> 3-Methyl-1-hydroxybutyl-ThPP + CO2 (R07601, EC 1.2.4.4). Catalysed by 2-oxoisovalerate dehydrogenase E1 component: CTRC342_01805.
3-Methyl-1-hydroxybutyl-ThPP + Enzyme N6-(lipoyl)lysine <=> [Dihydrolipoyllysine-residue (2-methylpropanoyl)transferase] S-(3-methylbutanoyl)dihydrolipoyllysine + Thiamin diphosphate (R07602, EC 1.2.4.4). Catalysed by 2-oxoisovalerate dehydrogenase E1 component: CTRC342_01805.
Enzyme N6-(dihydrolipoyl)lysine => Enzyme N6-(lipoyl)lysine. Enzyme N6-(dihydrolipoyl)lysine + NAD+ <=> Enzyme N6-(lipoyl)lysine + NADH + H+ (R07618, EC 1.8.1.4). Catalysed by dihydrolipoyl dehydrogenase: CTRC342_02975.
L-Leucine <=> 4-Methyl-2-oxopentanoate. L-Leucine + H2O + NAD+ <=> 4-Methyl-2-oxopentanoate + Ammonia + NADH + H+ (R01088, EC 1.4.1.9). Catalysed by leucine dehydrogenase: CTRC342_04320.
3-Methyl-2-oxobutanoic acid + Thiamin diphosphate => 2-Methyl-1-hydroxypropyl-ThPP. 3-Methyl-2-oxobutanoic acid + Thiamin diphosphate <=> 2-Methyl-1-hydroxypropyl-ThPP + CO2 (R07599, EC 1.2.4.4). Catalysed by 2-oxoisovalerate dehydrogenase E1 component: CTRC342_01805.
2-Methyl-1-hydroxypropyl-ThPP + Enzyme N6-(lipoyl)lysine <=> [Dihydrolipoyllysine-residue (2-methylpropanoyl)transferase] S-(2-methylpropanoyl)dihydrolipoyllysine + Thiamin diphosphate (R07600, EC 1.2.4.4). Catalysed by 2-oxoisovalerate dehydrogenase E1 component: CTRC342_01805.
(S)-3-Methyl-2-oxopentanoic acid + Thiamin diphosphate => 2-Methyl-1-hydroxybutyl-ThPP. (S)-3-Methyl-2-oxopentanoic acid + Thiamin diphosphate <=> 2-Methyl-1-hydroxybutyl-ThPP + CO2 (R07603, EC 1.2.4.4). Catalysed by 2-oxoisovalerate dehydrogenase E1 component: CTRC342_01805.
Enzyme N6-(lipoyl)lysine + 2-Methyl-1-hydroxybutyl-ThPP => [Dihydrolipoyllysine-residue (2-methylpropanoyl)transferase] S-(2-methylbutanoyl)dihydrolipoyllysine + Thiamin diphosphate. 2-Methyl-1-hydroxybutyl-ThPP + Enzyme N6-(lipoyl)lysine <=> [Dihydrolipoyllysine-residue (2-methylpropanoyl)transferase] S-(2-methylbutanoyl)dihydrolipoyllysine + Thiamin diphosphate (R07604, EC 1.2.4.4). Catalysed by 2-oxoisovalerate dehydrogenase E1 component: CTRC342_01805.
L-Valine <=> 3-Methyl-2-oxobutanoic acid. L-Valine + H2O + NAD+ <=> 3-Methyl-2-oxobutanoic acid + Ammonia + NADH + H+ (R01434, EC 1.4.1.9). Catalysed by leucine dehydrogenase: CTRC342_04320.
